Path2Models BMID000000141142: Streptomycin biosynthesis
Organism: Corallococcus coralloides (strain ATCC 25202 / DSM 2259 / NBRC 100086 / M2)
8 reactions and 12 genes.
The model assigns no subsystems; reactions are grouped by the KEGG pathway of their KEGG reaction, so a group may be only a fragment of its pathway. Arrows are two-way because the pipeline did not curate directions.

reaction | equation | compartment | EC | gene rule | PMID
ATP:D-glucose 6-phosphotransferase | H(+) + beta-D-glucose 6-phosphate(2-) + ADP <-> ATP + D-glucopyranose | intracellular | 2.7.1.1, 2.7.1.2 | COCOR_00984 or COCOR_07093 | -
1D-myo-inositol-3-phosphate lyase (isomerizing) | beta-D-glucose 6-phosphate(2-) <-> 1D-myo-inositol 3-phosphate(2-) | intracellular | 5.5.1.4 | COCOR_00219 or COCOR_00421 | -
1D-myo-Inositol 3-phosphate phosphohydrolase | H2O + 1D-myo-inositol 3-phosphate(2-) <-> myo-inositol + phosphate | intracellular | 3.1.3.25 | COCOR_01938 | -
dTDP-6-deoxy-L-talose:NADP+ 4-oxidoreductase | H(+) + dTDP-4-dehydro-6-deoxy-L-mannose(2-) + NADPH <-> NADP(+) + dTDP-6-deoxy-beta-L-mannose | intracellular | 1.1.1.133, 1.1.1.134 | COCOR_04814 | -
dTDP-4-dehydro-6-deoxy-D-glucose 3,5-epimerase | dTDP-4-dehydro-6-deoxy-L-mannose(2-) <-> dTDP-4-dehydro-6-deoxy-alpha-D-glucose | intracellular | 5.1.3.13 | COCOR_04812 | -
dTDPglucose 4,6-hydro-lyase | H2O + dTDP-4-dehydro-6-deoxy-alpha-D-glucose <-> dTDP-alpha-D-glucose | intracellular | 4.2.1.46 | COCOR_04536 or COCOR_04815 | -
dTTP:alpha-D-glucose-1-phosphate thymidylyltransferase | H(+) + diphosphate(3-) + dTDP-alpha-D-glucose <-> H(+) + dTTP(3-) + alpha-D-glucose 1-phosphate(2-) | intracellular | 2.7.7.24, 2.7.7.33 | COCOR_04813 | -
alpha-D-Glucose 1-phosphate 1,6-phosphomutase | beta-D-glucose 6-phosphate(2-) <-> alpha-D-glucose 1-phosphate(2-) | intracellular | 5.4.2.2, 5.4.2.5 | COCOR_02542 or COCOR_07094 | -

Genes: COCOR_00984, COCOR_07093, COCOR_01938, COCOR_00219, COCOR_00421, COCOR_04814, COCOR_04812, COCOR_04536, COCOR_04815, COCOR_04813, COCOR_02542, COCOR_07094